Pathway: Mycolic acid biosynthesis - Enterobacter sp. HK169
KEGG pathway enhk00074
Organism: Enterobacter sp. HK169 (Prokaryotes > Bacteria > Enterobacteria > Enterobacter)
Genes are placed on KEGG's reference pathway by orthology. The organism may not use every step.
Only part of this genome's gene assignments is listed here.
Class: Metabolism > Lipid metabolism

Mycolic acids are alpha-alkyl, beta-hydroxy long-chain fatty acids, which are essential components of the cell walls of mycobacteria and related bacteria such as Nocardia and Rhodococcus. The structures of mycolic acids are composed of a meromycolic chain and an alpha-branch. Functional groups and carbon chain lengths vary depending on the genus, species and strain levels of bacteria. Corynebacteria also synthesize mycolic acids, called corynomycolic acids, which are shorter and less modified than mycobacterial mycolic acids. In mycobacteria, the biosynthetic pathway starts with de novo synthesis and elongation of fatty acids by FAS I and FAS II, respectively. FAS II products undergo further elongation, desaturation and modification to produce meromycolic acids, while carboxylation of very-long-chain acyl-CoA further elongated by FAS I yields carboxyacyl-CoA (alpha-branch). Mycolic beta-ketoester formed by condensation of the activated meromycolic chain and the carboxylated acyl chain, upon reduction, leads to the mature mycolate, TMM (trehalose monomycolate). Mycolyltransferase (Ag85) then catalyzes the transfer of a mycolate from TMM to the cell wall arabinogalactan and to other TMMs to form mAGP and TDM (trehalose dimycolate), respectively.

Reactions:
* Apo-[acyl-carrier protein] => Acyl-carrier protein. CoA + Apo-[acyl-carrier protein] <=> Adenosine 3',5'-bisphosphate + Acyl-carrier protein (R01625, EC 2.7.8.7). Catalysed by holo-[acyl-carrier protein] synthase: acpS (EnteroDNA1_01687).
